One subsystem of AGORA2 Salmonella enterica subsp enterica serovar Hadar str 2012K 0272, a genome-scale metabolic model of Salmonella enterica subsp enterica serovar Hadar str 2012K 0272, version 2.01: 36 reactions and 41 genes.

1. acyl-CoA dehydrogenase (Isobutiryl-CoA), EC 1.3.8.1
   2 isobutyryl-CoA(4-) + O2 => 2 2-Methylprop-2-enoyl-CoA + 2 H2O  (cytosol)
   Genes: L092_RS0113760

2. 2-Methylpropanoyl-coa[c]:(acceptor) 2,3-oxidoreductase, EC 1.3.8.1, 1.3.8.7, 1.3.99.12
   FAD + isobutyryl-CoA(4-) <=> 2-Methylprop-2-enoyl-CoA + FADH2  (cytosol)
   Genes: L092_RS0108840

3. (2S)-alpha-Leucine 2,3-aminomutase
   L-leucine <=> (3R)-beta-Leucine  (cytosol)
   Genes: L092_RS0117580

4. dihydroxy-acid dehydratase (2,3-dihydroxy-3-methylbutanoate), EC 4.2.1.9
   (R)-2,3-Dihydroxy-3-methylbutanoate => 3-methyl-2-oxobutanoate + H2O  (cytosol)
   Genes: 1328328.3.1675.peg or 1328328.3.4430.peg

5. 3-methyl-2-oxobutanoate synthase, EC 2.3.3.13, 4.1.3.12
   3-Carboxy-3-hydroxy-4-methylpentanoate + CoA + H+ <=> 3-methyl-2-oxobutanoate + Acetyl-CoA + H2O  (cytosol)
   Genes: 1328328.3.4107.peg

6. Valine Transaminase, EC 2.6.1.42, 2.6.1.6
   2-Oxoglutarate + L-valine <=> 3-methyl-2-oxobutanoate + L-glutamate  (cytosol)
   Genes: 1328328.3.1674_18.peg

7. Valine-pyruvate aminotransferase, reversible, EC 2.6.1.66
   Pyruvate + L-valine <=> 3-methyl-2-oxobutanoate + L-alanine  (cytosol)
   Genes: 1328328.3.4281.peg

8. Isoleucine Transaminase, EC 2.6.1.42
   2-Oxoglutarate + L-isoleucine <=> 3-methyl-2-oxopentanoate + L-glutamate  (cytosol)
   Genes: 1328328.3.1674_18.peg

9. 2-oxoisovalerate dehydrogenase (acylating; 3-methyl-2-oxopentanoate), EC 1.2.1.25
   3-methyl-2-oxopentanoate + CoA + NAD+ => 2-methylbutanoyl-CoA(4-) + CO2 + NADH  (cytosol)

10. (S)-2-methylbutanoyl-coa[c]:acceptor 2,3-oxidoreductase, EC 1.3.8.1, 1.3.8.7, 1.3.99.12
   2-methylbutanoyl-CoA(4-) + FAD <=> 2-methylcrotonoyl-CoA(4-) + FADH2  (cytosol)
   Genes: L092_RS0108840

11. (S)-2-methylbutanoyl-CoA:oxygen 2,3-oxidoreductase, EC 1.3.8.1
   2 2-methylbutanoyl-CoA(4-) + O2 => 2 2-methylcrotonoyl-CoA(4-) + 2 H2O  (cytosol)
   Genes: L092_RS0113760

12. Leucine Transaminase, EC 2.6.1.42, 2.6.1.6, 2.6.1.67
   2-Oxoglutarate + L-leucine <=> 4-methyl-2-oxopentanoate + L-glutamate  (cytosol)
   Genes: 1328328.3.1674_18.peg

13. 2-oxoisovalerate dehydrogenase (acylating; 4-methyl-2-oxopentaoate), EC 1.2.1.25
   4-methyl-2-oxopentanoate + CoA + NAD+ <=> CO2 + Isovaleryl-CoA + NADH  (cytosol)

14. 3 hydroxyisobutyrate dehydrogenase, EC 1.1.1.31
   3-hydroxy-2-methylpropanoate + NAD+ => 2-methyl-3-oxopropanoate + H+ + NADH  (cytosol)
   Genes: WP_000206958.1 or (L092_RS0108695 or L092_RS0117180) or WP_000206958.1

15. methylmalonate-semialdehyde dehydrogenase, EC 1.2.1.27
   2-methyl-3-oxopropanoate + CoA + NAD+ => CO2 + NADH + Propanoyl-CoA  (cytosol)
   Genes: L092_RS0104540

16. (2R,3S)-3-methylmalate:NAD+ oxidoreductase
   D-erythro-3-Methylmalate + NAD+ => 2-Oxobutanoate + CO2 + NADH  (cytosol)
   Genes: 1328328.3.4106.peg

17. (S)-2-Aceto-2-hydroxybutanoate pyruvate-lyase (carboxylating), EC 2.2.1.6
   2-Oxobutanoate + Hydroxy ethyl Thiamin diphosphate <=> (S)-2-Aceto-2-hydroxybutanoate + Thiamine diphosphate  (cytosol)
   Genes: 1328328.3.1672_6.peg or 1328328.3.1673_7.peg or 1328328.3.4109_6.peg or 1328328.3.4110_7.peg or 1328328.3.4151_6.peg or 1328328.3.4152_7.peg

18. (S)-2-Aceto-2-hydroxybutanoate isomerase, EC 1.1.1.86, 5.4.99.3
   (S)-2-Aceto-2-hydroxybutanoate <=> (R)-3-Hydroxy-3-methyl-2-oxopentanoate  (cytosol)
   Genes: (L092_RS0108350 or WP_000024943.1) or (WP_000024943.1 or L092_RS0108350)

19. (R)-2,3-Dihydroxy-3-methylpentanoate:NADP+ oxidoreductase, EC 1.1.1.86
   (R)-2,3-Dihydroxy-3-methylpentanoate + NADP+ <=> (R)-3-Hydroxy-3-methyl-2-oxopentanoate + H+ + NADPH  (cytosol)
   Genes: (L092_RS0108350 or WP_000024943.1) or (L092_RS0108350 or WP_000024943.1)

20. ketol-acid reductoisomerase (2-Acetolactate), EC 1.1.1.86
   (S)-2-Aceto-2-hydroxybutanoate + H+ + NADPH <=> (R)-2,3-Dihydroxy-3-methylpentanoate + NADP+  (cytosol)
   Genes: 1328328.3.1680.peg

21. Dihydroxy-acid dehydratase (2,3-dihydroxy-3-methylpentanoate), EC 4.2.1.9
   (R)-2,3-Dihydroxy-3-methylpentanoate => 3-methyl-2-oxopentanoate + H2O  (cytosol)
   Genes: 1328328.3.1675.peg or 1328328.3.4430.peg

22. pyruvatethiamin diphosphate acetaldehydetransferase, EC 2.2.1.6
   H+ + Pyruvate + Thiamine diphosphate => CO2 + Hydroxy ethyl Thiamin diphosphate  (cytosol)
   Genes: L092_RS0117065 or ((L092_RS0120375 or L092_RS0120600 or L092_RS0108315 or WP_001563086.1) and (L092_RS0120370 or L092_RS0108310 or L092_RS0120595)) or L092_RS0115925 or WP_000168439.1 or L092_RS0117065

23. 2-Acetolactate pyruvate-lyase (carboxylating), EC 2.2.1.6
   (S)-2-Acetolactate + Thiamine diphosphate <=> Hydroxy ethyl Thiamin diphosphate + Pyruvate  (cytosol)
   Genes: 1328328.3.1672_6.peg or 1328328.3.1673_7.peg or 1328328.3.4109_6.peg or 1328328.3.4110_7.peg or 1328328.3.4151_6.peg or 1328328.3.4152_7.peg

24. acetolactate synthase, EC 2.2.1.6
   H+ + 2 Pyruvate => (S)-2-Acetolactate + CO2  (cytosol)
   Genes: WP_000168439.1

25. (S)-2-Acetolactate isomerase, EC 5.4.99.3, 1.1.1.86
   (S)-2-Acetolactate <=> 2-Oxo-3-hydroxyisovalerate  (cytosol)
   Genes: 1328328.3.1680.peg

26. ketol-acid reductoisomerase (2,3-dihydroxy-3-methylbutanoate), EC 1.1.1.86
   (R)-2,3-Dihydroxy-3-methylbutanoate + NADP+ <=> 2-Oxo-3-hydroxyisovalerate + H+ + NADPH  (cytosol)
   Genes: 1328328.3.1680.peg

27. ketol-acid reductoisomerase (2,3-dihydroxy-3-methylbutanoate), EC 1.1.1.86
   (R)-2,3-Dihydroxy-3-methylbutanoate + NADP+ <=> (S)-2-Acetolactate + H+ + NADPH  (cytosol)
   Genes: 1328328.3.1680.peg

28. Lipoamide synthase, EC 1.2.4.1
   S-Acetyldihydrolipoamide + Thiamine diphosphate => Hydroxy ethyl Thiamin diphosphate + lipoamide  (cytosol)
   Genes: L092_RS0115925

29. 3-isopropylmalate dehydrogenase (EC 1.1.1.85)
   3-Carboxy-2-hydroxy-4-methylpentanoate + NAD+ <=> 3-Carboxy-4-methyl-2-oxopentanoate + H+ + NADH  (cytosol)
   Genes: 1328328.3.4106.peg

30. 2-Oxo-4-methyl-3-carboxypentanoate decarboxylation, EC 1.1.1.85
   3-Carboxy-4-methyl-2-oxopentanoate + H+ => 4-methyl-2-oxopentanoate + CO2  (cytosol)

31. 3-isopropylmalate dehydratase, EC 4.2.1.33
   3-Carboxy-2-hydroxy-4-methylpentanoate <=> 2-Isopropylmaleate + H2O  (cytosol)
   Genes: 1328328.3.2357_16.peg or 1328328.3.2358_15.peg or 1328328.3.4104_16.peg or 1328328.3.4105_15.peg

32. 2-isopropylmalate hydratase, EC 4.2.1.33
   2-Isopropylmaleate + H2O <=> 3-Carboxy-3-hydroxy-4-methylpentanoate  (cytosol)
   Genes: 1328328.3.2357_16.peg or 1328328.3.2358_15.peg or 1328328.3.4104_16.peg or 1328328.3.4105_15.peg

33. 2-Methylacetyl-CoA thiolase, EC 2.3.1.16
   2-methylacetoacetyl-CoA(4-) + CoA => Acetyl-CoA + Propanoyl-CoA  (cytosol)
   Genes: WP_024155962.1 or L092_RS0108690 or WP_000438778.1 or L092_RS0117175

34. (2R,3S)-2-methylmalyl-CoA hydro-lyase (2-methylfumaryl-CoA-forming)
   L-erythro-3-Methylmalyl-CoA <=> H2O + H+ + Mesaconyl-CoA  (cytosol)
   Genes: L092_RS0117180 or L092_RS0108695

35. methylmalonate-semialdehyde dehydrogenase (propanol), EC 1.2.1.27
   CoA + NAD+ + Propanal => H+ + NADH + Propanoyl-CoA  (cytosol)
   Genes: L092_RS0108010

36. methylmalonate-semialdehyde dehydrogenase (malonic semialdehyde), EC 1.2.1.27
   CoA + 3-oxopropanoate + NAD+ => Acetyl-CoA + CO2 + NADH  (cytosol)
   Genes: L092_RS0104540

Subsystem: Valine, leucine, and isoleucine metabolism